O-Antigen repeat unit biosynthesis - Yersinia pseudotuberculosis ATCC 6904
KEGG pathway ypq00542
Organism: Yersinia pseudotuberculosis ATCC 6904 (Prokaryotes > Bacteria > Enterobacteria > Yersinia)
Genes are placed on KEGG's reference pathway by orthology. The organism may not use every step.
Class: Metabolism > Glycan biosynthesis and metabolism

Genes
  wecA (DJ40_2256): undecaprenyl-phosphate alpha-N-acetylglucosaminyl 1-phosphatetransferase [K02851; EC 2.7.8.33, 2.7.8.35]
